pst_feeder (gregmedlock/psy_recon): Cysteine and methionine metabolism
Organism: an organism or community that the file does not name
3 reactions and 3 genes.
The model file names no subsystems; reactions are grouped by the subsystem or pathway that their identifiers have in BiGG, VMH, KEGG or MetaCyc, so a group may be only a fragment of its pathway.

1. S-Adenosylmethioninamine:putrescine 3-aminopropyltransferase, EC 2.5.1.16
   Putrescine + S-Adenosylmethioninamine → H+ + 5-Methylthioadenosine + Spermidine  (cytosol)
   Genes: PSPTO_2055

2. 3-sulfolactate bisulfite-lyase, EC 4.4.1.24
   3-Sulfolactate ⇌ Pyruvate + Sulfite  (cytosol)
   Genes: PSPTO_4547

3. 3-Mercaptopyruvate:cyanide sulfurtransferase, EC 2.8.1.2
   Sulfite + Mercaptopyruvate ⇌ Pyruvate + H2S2O3  (cytosol)
   Genes: PSPTO_0420